Folate biosynthesis in Tropheryma whipplei TW08/27
Subsystem of 218496.4 (emmamglass/PATHGENN), a genome-scale metabolic model of Tropheryma whipplei TW08/27. It holds 9 reactions and 7 genes.
The model file names no subsystems; reactions are grouped by the subsystem or pathway that their identifiers have in BiGG, VMH, KEGG or MetaCyc, so a group may be only a fragment of its pathway.
Gene identifiers with a prefix, such as twh:TWT_587, appear to be sequence matches in KEGG and can belong to other species.

reaction | equation | compartment | EC | gene rule | PMID
Gtp 8,9-Hydrolase | H2O + GTP -> Formamidopyrimidine nucleoside triphosphate + H+ | cytosol | 3.5.4.16 | twh:TWT_587 or str:Sterm_2941 | -
Formamidopyrimidine Nucleoside Triphosphate Amidohydrolase | H2O + Formamidopyrimidine nucleoside triphosphate <-> 2,5-Diaminopyrimidine nucleoside triphosphate + Formate + H+ | cytosol | 3.5.4.16 | twh:TWT_587 or str:Sterm_2941 | -
2,5-Diaminopyrimidine Nucleoside Triphosphate Mutase | 2,5-Diaminopyrimidine nucleoside triphosphate <-> 2,5-Diamino-6-(5'-triphosphoryl-3',4'-trihydroxy-2'-oxopentyl)- amino-4-oxopyrimidine | cytosol | 3.5.4.16 | twh:TWT_587 or str:Sterm_2941 | -
2-Amino-4-Hydroxy-6-(Erythro-1,2,3-Trihydroxypropyl) Dihydropteridine Triphosphate Hydrolase | 2,5-Diamino-6-(5'-triphosphoryl-3',4'-trihydroxy-2'-oxopentyl)- amino-4-oxopyrimidine -> 7,8-Dihydroneopterin 3'-triphosphate + H2O | cytosol | 3.5.4.16 | twh:TWT_587 or str:Sterm_2941 | -
2-Amino-4-Hydroxy-6-(Erythro-1,2,3-Trihydroxypropyl) Dihydropteridine Triphosphate Phosphohydrolase (Alkaline Optimum) | 3 H2O + 7,8-Dihydroneopterin 3'-triphosphate -> 3 Phosphate + 2 H+ + Dihydroneopterin | cytosol | 3.1.3.1 | llm:llmg_1854 | -
Dihydroneopterin Aldolase | Dihydroneopterin <-> Glycolaldehyde + 6-hydroxymethyl dihydropterin | cytosol | 4.1.2.25 | tws:TW175 | -
Aminodeoxychorismate Synthase | L-Glutamine + Chorismate <-> L-Glutamate + ADC | cytosol | 2.6.1.85 | tws:TW011 | -
7,8-dihydrofolate synthetase | Dihydropteroate + ATP + L-Glutamate -> Dihydrofolate + ADP + Phosphate + H+ | cytosol | 6.3.2.12, 6.3.2.17 | twh:TWT_476 | -
Aminodeoxychorismate Lyase | ADC -> ABEE + Pyruvate + H+ | cytosol | 4.1.3.38 | twh:TWT_533 | -